# Acarbose and validamycin biosynthesis - Burkholderia pseudomallei MSHR520
KEGG pathway bpsd00525
Organism: Burkholderia pseudomallei MSHR520 (Prokaryotes > Bacteria > Betaproteobacteria > Burkholderia)
Projected from a reference pathway through KEGG orthologs, so not all of it need apply to this organism.
Class: Metabolism > Biosynthesis of other secondary metabolites

Reactions
* D-Glucose 1-phosphate => dTDP-glucose. dTTP + D-Glucose 1-phosphate <=> Diphosphate + dTDP-glucose (R02328, EC 2.7.7.24). Catalysed by glucose-1-phosphate thymidylyltransferase: rfbA (BBX_1160).
* dTDP-glucose => dTDP-4-oxo-6-deoxy-D-glucose. dTDP-glucose <=> dTDP-4-oxo-6-deoxy-D-glucose + H2O (R06513, EC 4.2.1.46). Catalysed by dTDP-glucose 4,6-dehydratase: rfbB (BBX_1159).
